One subsystem of Lactobacillus plantarum strain RI-162 (Tjmoutinho/Lactobacillus), a genome-scale metabolic model of Lactiplantibacillus plantarum: 18 reactions and 5 genes.
The model file names no subsystems; reactions are grouped by the subsystem or pathway that their identifiers have in BiGG, VMH, KEGG or MetaCyc, so a group may be only a fragment of its pathway.

- NADH + 2 H+ + (2E)-Dodecenoyl-[acp] => NAD + Dodecanoyl-ACP in the cytosol. Dodecanoyl-[acyl-carrier protein]:malonyl-CoA C-acyltransferase(decarboxylating, oxoacyl- and enoyl-reducing) (EC 1.3.1.9, 2.3.1.86), encoded by 1590_._356_._peg_._2659.
- Dodecanoyl-ACP + Malonyl-acyl-carrierprotein- => CO2 + 3-oxotetradecanoyl-acp + ACP in the cytosol. dodecanoyl-[acyl-carrier-protein]:malonyl-[acyl-carrier-protein] C-acyltransferase (decarboxylating) (EC 2.3.1.179, 2.3.1.180, 2.3.1.41), encoded by (1590_._356_._peg_._1402 or 1590_._356_._peg_._2669) and 1590_._356_._peg_._2665.
- CoA + H+ + hexadecanoyl-acp <=> Palmitoyl-CoA + ACP in the cytosol. [Acyl-carrier-protein] acetyltransferase, encoded by 1590_._356_._peg_._2667.
- H+ + Malonyl-CoA + ACP <=> CoA + Malonyl-acyl-carrierprotein- in the cytosol. Malonyl-CoA:[acyl-carrier-protein] S-malonyltransferase (EC 2.3.1.39, 2.3.1.85, 2.3.1.86), encoded by 1590_._356_._peg_._2667.
- Butyryl-ACP + Malonyl-acyl-carrierprotein- => CO2 + 3-Oxohexanoyl-[acp] + ACP in the cytosol. butyryl-[acyl-carrier protein]:malonyl-[acyl-carrier-protein] C-acyltransferase (decarboxylating) (EC 2.3.1.179, 2.3.1.180, 2.3.1.41), encoded by (1590_._356_._peg_._1402 or 1590_._356_._peg_._2669) and 1590_._356_._peg_._2665.
- Acetyl-CoA + ACP <=> CoA + Acetyl-ACP in the cytosol. acetyl-CoA:[acyl-carrier-protein] S-acetyltransferase (EC 2.3.1.179, 2.3.1.180, 2.3.1.38), encoded by (1590_._356_._peg_._1402 or 1590_._356_._peg_._2669) and 1590_._356_._peg_._2665.
- Malonyl-acyl-carrierprotein- + Acetyl-ACP => CO2 + Acetoacetyl-ACP + ACP in the cytosol. Acyl-[acyl-carrier-protein]:malonyl-[acyl-carrier-protein] C-acyltransferase (decarboxylating) (EC 2.3.1.179, 2.3.1.180, 2.3.1.41), encoded by (1590_._356_._peg_._1402 or 1590_._356_._peg_._2669) and 1590_._356_._peg_._2665.
- H+ + Hexanoyl-ACP + Malonyl-acyl-carrierprotein- => CO2 + 3-oxooctanoyl-acp + ACP in the cytosol. hexanoyl-[acyl-carrier protein]:malonyl-[acyl-carrier-protein] C-acyltransferase (decarboxylating) (EC 2.3.1.179, 2.3.1.180, 2.3.1.41), encoded by (1590_._356_._peg_._1402 or 1590_._356_._peg_._2669) and 1590_._356_._peg_._2665.
- Decanoyl-ACP + Malonyl-acyl-carrierprotein- => CO2 + 3-oxododecanoyl-acp + ACP in the cytosol. Decanoyl-[acyl-carrier protein]:malonyl-[acyl-carrier-protein] C-acyltransferase (decarboxylating) (EC 2.3.1.179, 2.3.1.180, 2.3.1.41), encoded by (1590_._356_._peg_._1402 or 1590_._356_._peg_._2669) and 1590_._356_._peg_._2665.
- Myristoyl-ACP + Malonyl-acyl-carrierprotein- => CO2 + 3-oxohexadecanoyl-acp + ACP in the cytosol. Tetradecanoyl-[acyl-carrier protein]:malonyl-[acyl-carrier-protein] C-acyltransferase (decarboxylating) (EC 2.3.1.179, 2.3.1.180, 2.3.1.41), encoded by (1590_._356_._peg_._1402 or 1590_._356_._peg_._2669) and 1590_._356_._peg_._2665.
- Octanoyl-ACP + Malonyl-acyl-carrierprotein- => CO2 + 3-oxodecanoyl-acp + ACP in the cytosol. Octanoyl-[acyl-carrier protein]:malonyl-[acyl-carrier-protein] C-acyltransferase (decarboxylating) (EC 2.3.1.179, 2.3.1.180, 2.3.1.41), encoded by (1590_._356_._peg_._1402 or 1590_._356_._peg_._2669) and 1590_._356_._peg_._2665.
- NADH + 2 H+ + (2E)-Decenoyl-[acp] => NAD + Decanoyl-ACP in the cytosol. Decanoyl-[acyl-carrier protein]:malonyl-CoA C-acyltransferase(decarboxylating, oxoacyl- and enoyl-reducing) (EC 1.3.1.9, 2.3.1.86), encoded by 1590_._356_._peg_._2659.
- NADH + 2 H+ + But-2-enoyl-[acyl-carrier protein] => NAD + Butyryl-ACP in the cytosol. Butyryl-[acyl-carrier protein]:malonyl-CoA C-acyltransferase(decarboxylating, oxoacyl- and enoyl-reducing) (EC 1.3.1.9, 2.3.1.86), encoded by 1590_._356_._peg_._2659.
- NADH + H+ + (2E)-Octadecenoyl-[acp] <=> NAD + Stearoyl-[acyl-carrier protein] in the cytosol. rxn07579 (EC 1.3.1.-, 1.3.1.9), encoded by 1590_._356_._peg_._2659.
- NADH + H+ + (2E)-Octenoyl-[acp] => NAD + Octanoyl-ACP in the cytosol. Octanoyl-[acyl-carrier protein]:malonyl-CoA C-acyltransferase(decarboxylating, oxoacyl- and enoyl-reducing) (EC 1.3.1.9, 2.3.1.86), encoded by 1590_._356_._peg_._2659.
- NADH + H+ + (2E)-Hexadecenoyl-[acp] => NAD + hexadecanoyl-acp in the cytosol. Hexadecanoyl-[acyl-carrier protein]:malonyl-CoA C-acyltransferase(decarboxylating, oxoacyl- and enoyl-reducing) (EC 1.3.1.9, 2.3.1.86), encoded by 1590_._356_._peg_._2659.
- NADH + 2 H+ + (2E)-Tetradecenoyl-[acp] => NAD + Myristoyl-ACP in the cytosol. Tetradecanoyl-[acyl-carrier protein]:malonyl-CoA C-acyltransferase(decarboxylating, oxoacyl- and enoyl-reducing) (EC 1.3.1.9, 2.3.1.86), encoded by 1590_._356_._peg_._2659.
- NADH + H+ + (2E)-Hexenoyl-[acp] => NAD + Hexanoyl-ACP in the cytosol. Hexanoyl-[acyl-carrier protein]:malonyl-CoA C-acyltransferase(decarboxylating, oxoacyl- and enoyl-reducing) (EC 1.3.1.9, 2.3.1.86), encoded by 1590_._356_._peg_._2659.

Genes: 1590_._356_._peg_._1402, 1590_._356_._peg_._2669, 1590_._356_._peg_._2665, 1590_._356_._peg_._2659, 1590_._356_._peg_._2667

Subsystem: Fatty acid biosynthesis